JX_bin_23_pep (JianfengLiu1/Biohydrogen_GEMs_iMeta): genome-scale metabolic model of an organism or community that the file does not name
File JX_bin_23_pep.xml in the GitHub repository JianfengLiu1/Biohydrogen_GEMs_iMeta.

The model has 928 reactions, 645 metabolites and 313 genes. Metabolites by compartment: cytosol 455, extracellular space 128, periplasm 62.
The model file names no subsystems; reactions are grouped by the subsystem or pathway that their identifiers have in BiGG, VMH, KEGG or MetaCyc, so a group may be only a fragment of its pathway.

Subsystems (reactions, genes):
- Reactions with no subsystem: 135, 4
- Nucleotide Salvage Pathway: 75, 30
- Transport: 68, 52
- Cofactor and Prosthetic Group Biosynthesis: 51, 29
- Alternate Carbon Metabolism: 36, 23
- Transport, Inner Membrane: 29, 8
- Cell Envelope Biosynthesis: 29, 14
- Transport, extracellular: 28, 11
- Purine and Pyrimidine Biosynthesis: 21, 15
- Glycolysis / Gluconeogenesis: 20, 23
- Pyrimidine metabolism: 19, 4
- Transport, Outer Membrane Porin: 18, 0
- Glycerophospholipid metabolism: 17, 4
- Tyrosine, Tryptophan, and Phenylalanine Metabolism: 17, 11
- Amino Acid Metabolism: 16, 5
- Arginine and proline metabolism: 15, 13
- Nucleotide Metabolism: 15, 6
- Valine, leucine, and isoleucine metabolism: 13, 7
- Methionine Metabolism: 13, 7
- Murein Recycling: 10, 5
- Membrane Lipid Metabolism: 10, 2
- ATP-driven transport: 10, 10
- Inorganic Ion Transport and Metabolism: 10, 8
- Pentose phosphate pathway: 10, 5
- Murein Biosynthesis: 10, 5
- Purine metabolism: 9, 5
- Threonine and Lysine Metabolism: 9, 8
- Histidine metabolism: 9, 8
- Cofactor and Prosthetic Group Metabolism: 8, 5
- Metabolite Repair: 8, 1
- Pyruvate metabolism: 7, 15
- Cysteine Metabolism: 7, 5
- Secondary transporters: 7, 4
- Citric Acid Cycle: 6, 5
- Alanine and Aspartate Metabolism: 6, 7
- Transport, Outer Membrane: 6, 0
- Fatty Acid Metabolism: 6, 0
- Folate Metabolism: 6, 9
- Exchange and demand reactions: 5, 0
- Glycine and Serine Metabolism: 5, 3
- Fructose and mannose metabolism: 5, 2
- Butanoate metabolism: 5, 2
- Stickland Reaction: 5, 2
- Transport of unknown mechanism: 5, 0
- Amino acids and related molecules: 5, 4
- Lysine biosynthesis: 4, 2
- Galactose metabolism: 4, 4
- Mannan Metabolism: 4, 1
- Glutamate metabolism: 4, 4
- Anaplerotic Reactions: 4, 3
- Fatty Acid Degradation: 3, 2
- Nicotinate and nicotinamide metabolism: 3, 2
- Lipid Metabolism: 3, 1
- Oxidative Phosphorylation: 3, 4
- Fatty acid activation: 3, 2
- Fatty acid synthesis: 3, 6
- NAD Metabolism: 3, 2
- Central Metabolism: 2, 0
- Alternate Carbon: 2, 1
- Nucleotides: 2, 1
- Methylglyoxal Metabolism: 2, 2
- Starch and sucrose metabolism: 2, 3
- Aromatic Compound degradation: 2, 0
- Iron uptake and metabolism: 2, 0
- One carbon pool by folate: 2, 3
- Glycine, serine and threonine metabolism: 2, 4
- Glucan Metabolism: 2, 3
- Carbohydrate Metabolism: 2, 2
- Amino acid metabolism: Valine, Leucine and Isoleucine biosynthesis: 2, 1
- Biomass and maintenance functions: 2, 1
- Valine, leucine and isoleucine degradation: 2, 1
- TCA cycle: 2, 2
- Nucleotides and nucleic acids: 2, 1
- PHAs Metabolism: 2, 0
- Thiamine metabolism: 2, 0
- Xylan Metabolism: 2, 2
- 1 2 Propanediol Catabolism: 1, 0
- Vitamins and Cofactor Biosynthesis: 1, 0
- Propanoate metabolism: 1, 1
- Alternate Carbon, Butanediol Metabolism: 1, 1
- Coenzymes and prosthetic groups: 1, 1
- IMP Biosynthesis: 1, 0
- Ubiquinone and other terpenoid-quinone biosynthesis: 1, 0
- Cellulose Metabolism: 1, 1
- Sulfur metabolism: 1, 0
- Nitrite metabolism: 1, 1
- Inorganic polyphosphates metabolism: 1, 1
- Lipids: 1, 5
- Fatty acid elongation: 1, 4
- Laminarine Metabolism: 1, 2
- Terpenoid backbone biosynthesis: 1, 1
- Cysteine and methionine metabolism: 1, 0
- Oxidoreduction of electron transfer metabolites: 1, 3
- Other: 1, 0
- Nitrogen metabolism: 1, 0
- Folate biosynthesis: 1, 0
- Tryptophan metabolism: 1, 1
- Aminosugar metabolism: 1, 0
- Cell Wall/Membrane/Envelope Metabolism: 1, 1
- Amino sugar and nucleotide sugar metabolism: 1, 1
- Channel-type facilitator: 1, 3

Biomass reaction Biomass reaction: 0.000223 10-Formyltetrahydrofolate + 0.513689 L-Alanine + 0.000223 S-Adenosyl-L-methionine + 0.295792 L-Arginine + 0.241055 L-Asparagine + 0.241055 L-Aspartate + 54.1248 ATP + 0.005205 Calcium + 0.005205 Chloride + 0.000576 Coenzyme A + 0.0001 Co2+ + 0.133508 CTP + 0.000709 Copper + 0.09158 L-Cysteine + 0.026166 DATP + 0.027017 DCTP + 0.027017 DGTP + 0.026166 DTTP + 0.000223 Flavin adenine dinucleotide oxidized + 0.006715 Fe2+ + 0.007808 Iron (Fe3+) + 0.26316 L-Glutamine + 0.26316 L-Glutamate + 0.612638 Glycine + 0.215096 GTP + 48.6015 H2O + 0.094738 L-Histidine + 0.290529 L-Isoleucine + 0.195193 Potassium + 0.450531 L-Leucine + 0.343161 L-Lysine + 0.153686 L-Methionine + 0.008675 Magnesium + 0.000223 5,10-Methylenetetrahydrofolate + 0.000691 Manganese + 0.0001 Menaquinol 8 + 0.001831 Nicotinamide adenine dinucleotide + 0.000447 Nicotinamide adenine dinucleotide phosphate + 0.185265 L-Phenylalanine + 0.221055 L-Proline + 0.000223 Pyridoxal 5'-phosphate + 0.000223 Riboflavin C17H20N4O6 + 0.215792 L-Serine + 0.004338 Sulfate + 0.000223 5,6,7,8-Tetrahydrofolate + 0.000223 Thiamine diphosphate + 0.253687 L-Threonine + 0.056843 L-Tryptophan + 0.137896 L-Tyrosine + 0.1 Undecaprenyl-diphospho-N-acetylmuramoyl-(N-acetylglucosamine)-L-ala-D-glu-meso-2,6-diaminopimeloyl-D-ala-D-ala + 0.144104 UTP + 0.423162 L-Valine + 0.000341 Zinc => 53.95 ADP + 53.95 H+ + 53.9457 Phosphate + 0.773903 Diphosphate